O-Antigen repeat unit biosynthesis - Shigella flexneri 2002017 (serotype Fxv)
KEGG pathway sfe00542
Organism: Shigella flexneri 2002017 (serotype Fxv) (Prokaryotes > Bacteria > Enterobacteria > Shigella)
Projected from a reference pathway through KEGG orthologs, so not all of it need apply to this organism.
Class: Metabolism > Glycan biosynthesis and metabolism

O-antigen is a repetitive glycan polymer synthesized as the most variable part in the lipopolysaccharide (LPS) biosynthesis (map00541). Structural diversity of O-antigen repeat units results from genetic diversity as summarized here for completely sequenced Escherichia coli genomes, many of which are for pathogenic strains.

## Genes
* rfe (SFxv_4204): Undecaprenyl-phosphate alpha-N-acetylglucosaminyl 1-phosphate transferase [K02851; EC 2.7.8.33, 2.7.8.35]
